# Two-component system - Bacillus thuringiensis YWC2-8
KEGG pathway bthy02020
Organism: Bacillus thuringiensis YWC2-8 (Prokaryotes > Bacteria > Bacilli > Bacillus)
Projected from a reference pathway through KEGG orthologs, so not all of it need apply to this organism.
Only part of this genome's gene assignments is listed here.
Class: Environmental Information Processing > Signal transduction

Interactions and regulation (reference wiring, genes placed by orthology):
  AQ980_22610 [liaR] induces expression of AQ980_22630 [liaI] and AQ980_22610 [liaR].
  The complex of AQ980_21650 [cheA] + AQ980_13085 [mcp]/AQ980_26915 [mcp]/AQ980_27745 [mcp] activates AQ980_21655 [cheY] and AQ980_21520 [cheV] by phosphorylation.

Genes:
  AQ980_06860: malate dehydrogenase [K00027; EC 1.1.1.38]
  AQ980_21060: NAD-dependent malic enzyme [K00027; EC 1.1.1.38]
  AQ980_27725: malate dehydrogenase [K00027; EC 1.1.1.38]
  narZ (AQ980_19165): nitrate reductase / nitrite oxidoreductase, alpha subunit [K00370; EC 1.7.5.1, 1.7.99.-]
  narH (AQ980_19160): nitrate reductase / nitrite oxidoreductase, beta subunit [K00371; EC 1.7.5.1, 1.7.99.-]
  AQ980_03205: hypothetical protein [K00426; EC 7.1.1.7]
  AQ980_10025: cytochrome C oxidase assembly protein [K00426; EC 7.1.1.7]
  AQ980_02600: acetyl-CoA acetyltransferase [K00626; EC 2.3.1.9]
  AQ980_09800: acetyl-CoA acetyltransferase [K00626; EC 2.3.1.9]
  AQ980_11810: acetyl-CoA acetyltransferase [K00626; EC 2.3.1.9]
  AQ980_18390: CoA-transferase [K01034; EC 2.8.3.8, 2.8.3.9]
  AQ980_18385: CoA-transferase [K01035; EC 2.8.3.8, 2.8.3.9]
  AQ980_08090: alkaline phosphatase [K01077; EC 3.1.3.1]
  AQ980_16210: alkaline phosphatase [K01077; EC 3.1.3.1]
  AQ980_28220: glutaminase A [K01425; EC 3.5.1.2]
  AQ980_03320: UDP-N-acetyl glucosamine 2-epimerase [K01791; EC 5.1.3.14]
  AQ980_21505: flagellin [K02406]
  AQ980_21510: flagellin [K02406]
  AQ980_13085: chemotaxis protein [K03406]
  AQ980_26915: chemotaxis protein [K03406]
  AQ980_27745: chemotaxis protein [K03406]
  AQ980_21650: chemotaxis protein CheA [K03407; EC 2.7.13.3]
  AQ980_21655: two-component system response regulator [K03413]
  AQ980_21520: chemotaxis protein CheV [K03415]
  AQ980_22955: D-alanyl-lipoteichoic acid biosynthesis protein DltB [K03739]
  AQ980_05580: D-alanyl-D-alanine carboxypeptidase [K07260; EC 3.4.17.14]
  AQ980_13530: peptidase M15 [K07260; EC 3.4.17.14]
  AQ980_17235: hemin ABC transporter ATP-binding protein [K09814; EC 7.6.2.-]
  AQ980_22610: LuxR family transcriptional regulator [K11618]
  AQ980_22630: flagellar basal body rod protein [K11619]
  AQ980_22480: lysylcardiolipin synthase / lysyltransferase [K14205; EC 2.3.2.3]
